One subsystem of 725.21 (emmamglass/Bacterial_Pathogens_GENRE_Database), a genome-scale metabolic model of Haemophilus influenzae biotype aegyptius: 4 reactions and 1 gene.
The model file names no subsystems; reactions are grouped by the subsystem or pathway that their identifiers have in BiGG, VMH, KEGG or MetaCyc, so a group may be only a fragment of its pathway.
Identifiers like hif:HIBPF_13690 are KEGG genes, often of other species, which seem to stand in for this genome's matching genes.

1. 1D-myo-Inositol 4-phosphate phosphohydrolase, EC 3.1.3.25
   Inositol 4-phosphate + H2O → Phosphate + L-Inositol  (cytosol)
   Genes: hif:HIBPF_13690

2. CDPdiacylglycerol:myo-inositol 3-phosphatidyltransferase, EC 2.7.8.11
   L-Inositol + CDP-diacylglycerol ⇌ 1-Phosphatidyl-myo-inositol + CMP + H+  (cytosol)

3. 1-Phosphatidyl-D-myo-inositol inositolphosphohydrolase, EC 3.1.4.3, 4.6.1.13
   H2O + 1-Phosphatidyl-myo-inositol ⇌ H+ + Inositol 1-phosphate + 1,2-Diacyl-sn-glycerol  (cytosol)

4. 1D-myo-Inositol 1-phosphate phosphohydrolase, EC 3.1.3.25
   Inositol 1-phosphate + H2O → L-Inositol + Phosphate  (cytosol)
   Genes: hif:HIBPF_13690

Subsystem: Inositol phosphate metabolism